Methane metabolism in Escherichia coli EC1734
Subsystem of AGORA2 Escherichia coli EC1734, a genome-scale metabolic model of Escherichia coli EC1734, version 2.01. It holds 5 reactions and 6 genes.

1. 6-phospho-3-hexuloisomerase, EC 5.3.1.27
   D-arabino-6-Phospho-hex-3-ulose <-> D-Fructose 6-phosphate  (cytosol)
   Genes: WP_001149589.1 or ECEC1734_RS04200

2. alpha,beta-Dihydroxyethyl-TPP:formaldehyde glycolaldehydetransferase
   alpha,beta-Dihydroxyethyl-ThDP + formaldehyde <-> glycerone + proton + Thiamine diphosphate  (cytosol)
   Genes: WP_000006821.1

3. D-Xylulose-5-phosphate:formaldehyde glycolaldehydetransferase
   formaldehyde + D-xylulose 5-phosphate(2-) <-> glycerone + Glyceraldehyde 3-phosphate  (cytosol)
   Genes: WP_000006821.1

4. formaldehyde dehydrogenase, EC 1.1.1, 1.1.1.284
   hydroxymethylglutathione + Nicotinamide adenine dinucleotide <-> S-formylglutathionate(1-) + proton + Nicotinamide adenine dinucleotide - reduced  (cytosol)
   Genes: WP_000842102.1 or ECEC1734_RS22760

5. S-(hydroxymethyl)glutathione:NADP+ oxidoreductase, EC 1.1.1.284
   S-(hydroxymethyl)glutathione(1-) + Nicotinamide adenine dinucleotide phosphate <-> S-formylglutathionate(1-) + proton + Nicotinamide adenine dinucleotide phosphate - reduced  (cytosol)
   Genes: WP_000646142.1 or (WP_000842102.1 or ECEC1734_RS22760)